A KEGG organism pathway
Organism: Kutzneria albida (Prokaryotes > Bacteria > Actinomycetota > Kutzneria) (part 3 of 3)
Genes are placed on KEGG's reference pathway by orthology. The organism may not use every step.

## Further reactions
  Cholest-4-en-3-one <=> Delta4-Dafachronic acid. Cholest-4-en-3-one + 6 Reduced ferredoxin + 6 H+ + 3 Oxygen <=> Delta4-Dafachronic acid + 6 Oxidized ferredoxin + 4 H2O (R11357, EC 1.14.15.29). Catalysed by cholest-4-en-3-one 26-monooxygenase: KALB_3393.
  Delta4-Dafachronic acid <=> (25S)-3-Oxocholest-4-en-26-oyl-CoA. ATP + Delta4-Dafachronic acid + CoA <=> AMP + Diphosphate + (25S)-3-Oxocholest-4-en-26-oyl-CoA (R10770, EC 6.2.1.42). Catalysed by 3-oxocholest-4-en-26-oate---CoA ligase: KALB_3405.
  (25S)-3-Oxocholest-4-en-26-oyl-CoA <=> 3-Oxocholest-4,24-dien-26-oyl-CoA. (25S)-3-Oxocholest-4-en-26-oyl-CoA + Acceptor <=> 3-Oxocholest-4,24-dien-26-oyl-CoA + Reduced acceptor (R13463, EC 1.3.99.-). Catalysed by 3-oxocholest-4-en-26-oyl-CoA dehydrogenase alpha subunit: KALB_3414; 3-oxocholest-4-en-26-oyl-CoA dehydrogenase beta subunit: KALB_3413.
  (25R)-3-Oxocholest-4-en-26-oate <=> (25R)-3-Oxocholest-4-en-26-oyl-CoA. (25R)-3-Oxocholest-4-en-26-oate + ATP + CoA <=> (25R)-3-Oxocholest-4-en-26-oyl-CoA + AMP + Diphosphate (R13461, EC 6.2.1.42). Catalysed by 3-oxocholest-4-en-26-oate---CoA ligase: KALB_3405.
  Pyridoxine <=> Pyridoxal. Pyridoxine + NADP+ <=> Pyridoxal + NADPH + H+ (R01708, EC 1.1.1.65). Catalysed by pyridoxine 4-dehydrogenase: KALB_4092, KALB_4378, KALB_8375.
  Pyridoxamine <=> Pyridoxal. Pyridoxamine + H2O + Oxygen <=> Pyridoxal + Ammonia + Hydrogen peroxide (R01710, EC 1.4.3.5). Catalysed by pyridoxamine 5'-phosphate oxidase: KALB_610.
  Pyridoxine <=> Pyridoxal. Pyridoxine + Oxygen <=> Pyridoxal + Hydrogen peroxide (R01711, EC 1.4.3.5). Catalysed by pyridoxamine 5'-phosphate oxidase: KALB_610.
  L-Homoserine <=> O-Phospho-L-homoserine. ATP + L-Homoserine <=> ADP + O-Phospho-L-homoserine (R01771, EC 2.7.1.39). Catalysed by homoserine kinase: KALB_7627.
  O-Phospho-L-homoserine <=> L-Threonine. O-Phospho-L-homoserine + H2O <=> L-Threonine + Orthophosphate (R01466, EC 4.2.3.1). Catalysed by threonine synthase: KALB_1634, KALB_1867, KALB_7628.
  L-Threonine <=> Glycine. L-Threonine <=> Glycine + Acetaldehyde (R00751, EC 4.1.2.48). Catalysed by threonine aldolase: KALB_8575.
  L-Homoserine <=> L-Aspartate 4-semialdehyde. L-Homoserine + NAD+ <=> L-Aspartate 4-semialdehyde + NADH + H+ (R01773, EC 1.1.1.3). Catalysed by homoserine dehydrogenase: KALB_7629.
  L-Homoserine <=> L-Aspartate 4-semialdehyde. L-Homoserine + NADP+ <=> L-Aspartate 4-semialdehyde + NADPH + H+ (R01775, EC 1.1.1.3). Catalysed by homoserine dehydrogenase: KALB_7629.
  L-Homoserine <=> O-Succinyl-L-homoserine. Succinyl-CoA + L-Homoserine <=> CoA + O-Succinyl-L-homoserine (R01777, EC 2.3.1.46). Catalysed by homoserine O-acetyltransferase/O-succinyltransferase: KALB_7785.
  Androstenedione <=> Androsta-1,4-diene-3,17-dione. Androstenedione + Acceptor <=> Androsta-1,4-diene-3,17-dione + Reduced acceptor (R09884, EC 1.3.99.4). Catalysed by 3-oxosteroid 1-dehydrogenase: KALB_5140.
  Androsta-1,4-diene-3,17-dione <=> 9alpha-Hydroxyandrosta-1,4-diene-3,17-dione. Androsta-1,4-diene-3,17-dione + 2 Reduced ferredoxin + 2 H+ + Oxygen <=> 9alpha-Hydroxyandrosta-1,4-diene-3,17-dione + 2 Oxidized ferredoxin + H2O (R09860, EC 1.14.15.30). Catalysed by 3-ketosteroid 9alpha-monooxygenase subunit A: KALB_5125; 3-ketosteroid 9alpha-monooxygenase subunit B: KALB_5127.
  3-Hydroxy-9,10-secoandrosta-1,3,5(10)-triene-9,17-dione <=> 3,4-Dihydroxy-9,10-secoandrosta-1,3,5(10)-triene-9,17-dione. 3-Hydroxy-9,10-secoandrosta-1,3,5(10)-triene-9,17-dione + Reduced FMN + Oxygen <=> 3,4-Dihydroxy-9,10-secoandrosta-1,3,5(10)-triene-9,17-dione + FMN + H2O (R09819, EC 1.14.14.12). Catalysed by 3-hydroxy-9,10-secoandrosta-1,3,5(10)-triene-9,17-dione monooxygenase: KALB_5124.
  3,4-Dihydroxy-9,10-secoandrosta-1,3,5(10)-triene-9,17-dione <=> 3-Hydroxy-5,9,17-trioxo-4,5:9,10-disecoandrosta-1(10),2-dien-4-oate. 3,4-Dihydroxy-9,10-secoandrosta-1,3,5(10)-triene-9,17-dione + Oxygen <=> 3-Hydroxy-5,9,17-trioxo-4,5:9,10-disecoandrosta-1(10),2-dien-4-oate (R04597, EC 1.13.11.25). Catalysed by 3,4-dihydroxy-9,10-secoandrosta-1,3,5(10)-triene-9,17-dione 4,5-dioxygenase: KALB_5122.
  Links 3-Hydroxy-5,9,17-trioxo-4,5:9,10-disecoandrosta-1(10),2-dien-4-oate and 3-[(3aS,4S,7aS)-7a-Methyl-1,5-dioxo-octahydro-1H-inden-4-yl]propanoate. 3-Hydroxy-5,9,17-trioxo-4,5:9,10-disecoandrosta-1(10),2-dien-4-oate + H2O <=> 3-[(3aS,4S,7aS)-7a-Methyl-1,5-dioxo-octahydro-1H-inden-4-yl]propanoate + (2Z,4Z)-2-Hydroxyhexa-2,4-dienoate (R09883, EC 3.7.1.17). Catalysed by 4,5:9,10-diseco-3-hydroxy-5,9,17-trioxoandrosta-1(10),2-diene-4-oate hydrolase: KALB_5123.
  3-[(3aS,4S,7aS)-7a-Methyl-1,5-dioxo-octahydro-1H-inden-4-yl]propanoate <=> 3-[(3aS,4S,7aS)-7a-Methyl-1,5-dioxo-octahydro-1H-inden-4-yl]propanoyl-CoA. ATP + 3-[(3aS,4S,7aS)-7a-Methyl-1,5-dioxo-octahydro-1H-inden-4-yl]propanoate + CoA <=> AMP + Diphosphate + 3-[(3aS,4S,7aS)-7a-Methyl-1,5-dioxo-octahydro-1H-inden-4-yl]propanoyl-CoA (R10769, EC 6.2.1.41). Catalysed by HIP---CoA ligase: KALB_5110.
  3-[(3aS,4S,7aS)-7a-Methyl-1,5-dioxo-octahydro-1H-inden-4-yl]propanoyl-CoA <=> 3-[(3aS,4S,5R,7aS)-5-Hydroxy-7a-methyl-1-oxooctahydro-1H-inden-4-yl]propanoyl-CoA (R13475, EC 1.1.-.-). Catalysed by hydroxylacyl dehydrogenase: KALB_5108.
  L-Rhamnose <=> L-Rhamnulose (R02437, EC 5.3.1.14). Catalysed by L-rhamnose isomerase / sugar isomerase: KALB_5831.
  L-Rhamnulose <=> L-Rhamnulose 1-phosphate. ATP + L-Rhamnulose <=> ADP + L-Rhamnulose 1-phosphate (R03014, EC 2.7.1.5). Catalysed by rhamnulokinase: KALB_5828.
  (S)-Lactate <=> Pyruvate. (S)-Lactate + NAD+ <=> Pyruvate + NADH + H+ (R00703, EC 1.1.1.27). Catalysed by L-lactate dehydrogenase: KALB_3655.
  (4R,7R)-4-Isopropenyl-7-methyl-2-oxo-oxepanone <=> (3R)-6-Hydroxy-3-isopropenyl-heptanoate. (4R,7R)-4-Isopropenyl-7-methyl-2-oxo-oxepanone + H2O <=> (3R)-6-Hydroxy-3-isopropenyl-heptanoate (R06390, EC 3.1.1.83). Catalysed by epsilon-lactone hydrolase: KALB_5640, KALB_825.
  epsilon-Caprolactone <=> 6-Hydroxyhexanoic acid. epsilon-Caprolactone + H2O <=> 6-Hydroxyhexanoic acid (R03751, EC 3.1.1.83). Catalysed by epsilon-lactone hydrolase: KALB_5640, KALB_825.
  N-Succinyl-LL-2,6-diaminoheptanedioate <=> LL-2,6-Diaminoheptanedioate. N-Succinyl-LL-2,6-diaminoheptanedioate + H2O <=> Succinate + LL-2,6-Diaminoheptanedioate (R02734, EC 3.5.1.18). Catalysed by succinyl-diaminopimelate desuccinylase: KALB_5658, KALB_939.
  LL-2,6-Diaminoheptanedioate <=> meso-2,6-Diaminoheptanedioate (R02735, EC 5.1.1.7). Catalysed by diaminopimelate epimerase: KALB_6664.
  meso-2,6-Diaminoheptanedioate <=> L-Lysine. meso-2,6-Diaminoheptanedioate <=> L-Lysine + CO2 (R00451, EC 4.1.1.20). Catalysed by diaminopimelate decarboxylase: KALB_1481, KALB_6226, KALB_7630, KALB_8494.
  L-Fuculose 1-phosphate <=> (S)-Lactaldehyde + Glycerone phosphate. L-Fuculose 1-phosphate <=> Glycerone phosphate + (S)-Lactaldehyde (R02262, EC 4.1.2.17). Catalysed by L-fuculose-phosphate aldolase: KALB_260.
  2-Carboxy-2,5-dihydro-5-oxofuran-2-acetate <=> 2-Oxo-2,3-dihydrofuran-5-acetate. 2-Carboxy-2,5-dihydro-5-oxofuran-2-acetate <=> 2-Oxo-2,3-dihydrofuran-5-acetate + CO2 (R03470, EC 4.1.1.44). Catalysed by 4-carboxymuconolactone decarboxylase: KALB_4089, KALB_5918; 3-oxoadipate enol-lactonase / 4-carboxymuconolactone decarboxylase: KALB_2210.
  D-Allose 6-phosphate <=> D-Allulose 6-phosphate (R09030, EC 5.3.1.6). Catalysed by ribose 5-phosphate isomerase B: KALB_1539, KALB_8399.
  3-Hydroxy-3-(4-methylpent-3-en-1-yl)glutaryl-CoA <=> 7-Methyl-3-oxo-6-octenoyl-CoA. 3-Hydroxy-3-(4-methylpent-3-en-1-yl)glutaryl-CoA <=> 7-Methyl-3-oxo-6-octenoyl-CoA + Acetate (R08090, EC 4.1.3.4). Catalysed by hydroxymethylglutaryl-CoA lyase: KALB_7958.
  7-Methyl-3-oxo-6-octenoyl-CoA <=> 5-Methylhex-4-enoyl-CoA + Acetyl-CoA. 7-Methyl-3-oxo-6-octenoyl-CoA + CoA <=> 5-Methylhex-4-enoyl-CoA + Acetyl-CoA (R08091, EC 2.3.1.16). Catalysed by acetyl-CoA acyltransferase: KALB_2159, KALB_6813.
  (2E)-5-Methylhexa-2,4-dienoyl-CoA <=> 3-Hydroxy-5-methylhex-4-enoyl-CoA. (2E)-5-Methylhexa-2,4-dienoyl-CoA + H2O <=> 3-Hydroxy-5-methylhex-4-enoyl-CoA (R08093, EC 4.2.1.17). Catalysed by enoyl-CoA hydratase: KALB_3289, KALB_7491, KALB_8280; 3-hydroxyacyl-CoA dehydrogenase / enoyl-CoA hydratase / 3-hydroxybutyryl-CoA epimerase: KALB_7733.
  3-Hydroxy-5-methylhex-4-enoyl-CoA <=> 5-Methyl-3-oxo-4-hexenoyl-CoA. 3-Hydroxy-5-methylhex-4-enoyl-CoA + NAD+ <=> 5-Methyl-3-oxo-4-hexenoyl-CoA + NADH + H+ (R08094, EC 1.1.1.35). Catalysed by 3-hydroxyacyl-CoA dehydrogenase / enoyl-CoA hydratase / 3-hydroxybutyryl-CoA epimerase: KALB_7733.
  5-Methyl-3-oxo-4-hexenoyl-CoA <=> 3-Methylcrotonyl-CoA. 5-Methyl-3-oxo-4-hexenoyl-CoA + CoA <=> 3-Methylcrotonyl-CoA + Acetyl-CoA (R08095, EC 2.3.1.16). Catalysed by acetyl-CoA acyltransferase: KALB_2159, KALB_6813.
  4-Hydroxyphenylglyoxylate <=> 4-Hydroxybenzaldehyde. 4-Hydroxyphenylglyoxylate <=> 4-Hydroxybenzaldehyde + CO2 (R02672, EC 4.1.1.7). Catalysed by benzoylformate decarboxylase: KALB_2842.
  2-Chloromaleylacetate <=> 2-Maleylacetate. 2-Chloromaleylacetate + NADH <=> 2-Maleylacetate + NAD+ + Cl- (R05355, EC 1.3.1.32). Catalysed by maleylacetate reductase: KALB_5077.
  O-Phospho-L-serine <=> 3-Phosphonooxypyruvate. O-Phospho-L-serine + 2-Oxoglutarate <=> 3-Phosphonooxypyruvate + L-Glutamate (R04173, EC 2.6.1.52). Catalysed by phosphoserine aminotransferase: KALB_601.
  2,3,4,5-Tetrahydrodipicolinate <=> (2S,4S)-4-Hydroxy-2,3,4,5-tetrahydrodipicolinate. 2,3,4,5-Tetrahydrodipicolinate + NAD+ + H2O <=> (2S,4S)-4-Hydroxy-2,3,4,5-tetrahydrodipicolinate + NADH + H+ (R04198, EC 1.17.1.8). Catalysed by 4-hydroxy-tetrahydrodipicolinate reductase: KALB_7191.
  2,3,4,5-Tetrahydrodipicolinate <=> (2S,4S)-4-Hydroxy-2,3,4,5-tetrahydrodipicolinate. 2,3,4,5-Tetrahydrodipicolinate + NADP+ + H2O <=> (2S,4S)-4-Hydroxy-2,3,4,5-tetrahydrodipicolinate + NADPH + H+ (R04199, EC 1.17.1.8). Catalysed by 4-hydroxy-tetrahydrodipicolinate reductase: KALB_7191.
  Protoanemonin <=> cis-Acetylacrylate. Protoanemonin + H2O <=> cis-Acetylacrylate (R05510, EC 3.1.1.45). Catalysed by carboxymethylenebutenolidase: KALB_183, KALB_3014, KALB_4597, KALB_650.
  2-Bromomaleylacetate <=> 2-Maleylacetate. 2-Bromomaleylacetate + NADH + H+ <=> 2-Maleylacetate + NAD+ + Bromide (R07781, EC 1.3.1.32). Catalysed by maleylacetate reductase: KALB_5077.
  2,3,4,5-Tetrahydrodipicolinate <=> N-Succinyl-2-L-amino-6-oxoheptanedioate. Succinyl-CoA + 2,3,4,5-Tetrahydrodipicolinate + H2O <=> CoA + N-Succinyl-2-L-amino-6-oxoheptanedioate (R04365, EC 2.3.1.117). Catalysed by 2,3,4,5-tetrahydropyridine-2,6-dicarboxylate N-succinyltransferase: KALB_938.
  N-Succinyl-LL-2,6-diaminoheptanedioate <=> N-Succinyl-2-L-amino-6-oxoheptanedioate. N-Succinyl-LL-2,6-diaminoheptanedioate + 2-Oxoglutarate <=> N-Succinyl-2-L-amino-6-oxoheptanedioate + L-Glutamate (R04475, EC 2.6.1.17). Catalysed by acetylornithine/N-succinyldiaminopimelate aminotransferase: KALB_6452; N-succinyldiaminopimelate aminotransferase: KALB_8410.
  cis-4-Carboxymethylenebut-2-en-4-olide <=> 2-Maleylacetate. cis-4-Carboxymethylenebut-2-en-4-olide + H2O <=> 2-Maleylacetate (R03893, EC 3.1.1.45). Catalysed by carboxymethylenebutenolidase: KALB_183, KALB_3014, KALB_4597, KALB_650.
  Parathion <=> Paraoxon. Parathion + [Reduced NADPH---hemoprotein reductase] + Oxygen <=> Paraoxon + [Oxidized NADPH---hemoprotein reductase] + Sulfur + H2O (R05259, EC 1.14.14.1). Catalysed by cytochrome P450 / NADPH-cytochrome P450 reductase: KALB_657.
  Chloroacetaldehyde <=> Chloroacetic acid. Chloroacetaldehyde + NAD+ + H2O <=> Chloroacetic acid + NADH + H+ (R05286, EC 1.2.1.3). Catalysed by aldehyde dehydrogenase (NAD+): KALB_1233, KALB_1533, KALB_3418, KALB_4726, KALB_8010.
  Chloroacetic acid <=> Glycolate. Chloroacetic acid + H2O <=> Glycolate + Hydrochloric acid (R05287, EC 3.8.1.3). Catalysed by haloacetate dehalogenase: KALB_4787.
  trans-3-Chloro-2-propene-1-ol <=> trans-3-Chloroallyl aldehyde. trans-3-Chloro-2-propene-1-ol + NAD+ <=> trans-3-Chloroallyl aldehyde + NADH + H+ (R05233, EC 1.1.1.1). Catalysed by S-(hydroxymethyl)glutathione dehydrogenase / alcohol dehydrogenase: KALB_3416.
  trans-3-Chloroallyl aldehyde <=> trans-3-Chloroacrylic acid. trans-3-Chloroallyl aldehyde + H2O <=> trans-3-Chloroacrylic acid + 2 H+ (R05237, EC 1.2.1.3). Catalysed by aldehyde dehydrogenase (NAD+): KALB_1233, KALB_1533, KALB_3418, KALB_4726, KALB_8010.
  cis-3-Chloro-2-propene-1-ol <=> cis-3-Chloroallyl aldehyde. cis-3-Chloro-2-propene-1-ol + NAD+ <=> cis-3-Chloroallyl aldehyde + NADH + H+ (R05234, EC 1.1.1.1). Catalysed by S-(hydroxymethyl)glutathione dehydrogenase / alcohol dehydrogenase: KALB_3416.
  cis-3-Chloroallyl aldehyde <=> cis-3-Chloroacrylic acid. cis-3-Chloroallyl aldehyde + H2O <=> cis-3-Chloroacrylic acid + 2 H+ (R05238, EC 1.2.1.3). Catalysed by aldehyde dehydrogenase (NAD+): KALB_1233, KALB_1533, KALB_3418, KALB_4726, KALB_8010.
  Benzoylacetyl-CoA <=> Benzoyl-CoA. Benzoylacetyl-CoA + CoA <=> Benzoyl-CoA + Acetyl-CoA (R05506, EC 2.3.1.16). Catalysed by acetyl-CoA acyltransferase: KALB_2159, KALB_6813.
  3-(3-Hydroxyphenyl)propanoic acid <=> 3-(2,3-Dihydroxyphenyl)propanoate. 3-(3-Hydroxyphenyl)propanoic acid + Oxygen + NADH + H+ <=> 3-(2,3-Dihydroxyphenyl)propanoate + H2O + NAD+ (R06786, EC 1.14.13.127). Catalysed by 3-(3-hydroxy-phenyl)propionate hydroxylase: KALB_2278.
  Phenylpropanoate <=> cis-3-(Carboxy-ethyl)-3,5-cyclo-hexadiene-1,2-diol. Phenylpropanoate + Oxygen + NADH + H+ <=> cis-3-(Carboxy-ethyl)-3,5-cyclo-hexadiene-1,2-diol + NAD+ (R06782, EC 1.14.12.19). Catalysed by 3-phenylpropionate/trans-cinnamate dioxygenase ferredoxin reductase component: KALB_1398, KALB_3167; 3-phenylpropionate/trans-cinnamate dioxygenase ferredoxin component: KALB_3166, KALB_3720.
  cis-2-Chloro-4-carboxymethylenebut-2-en-1,4-olide <=> 2-Chloromaleylacetate. cis-2-Chloro-4-carboxymethylenebut-2-en-1,4-olide + H2O <=> 2-Chloromaleylacetate (R05511, EC 3.1.1.45). Catalysed by carboxymethylenebutenolidase: KALB_183, KALB_3014, KALB_4597, KALB_650.
  trans-4-Carboxymethylenebut-2-en-4-olide <=> 2-Maleylacetate. trans-4-Carboxymethylenebut-2-en-4-olide + H2O <=> 2-Maleylacetate (R06838, EC 3.1.1.45). Catalysed by carboxymethylenebutenolidase: KALB_183, KALB_3014, KALB_4597, KALB_650.
  (4S,7R)-4-Isopropenyl-7-methyl-2-oxo-oxepanone <=> (3S)-6-Hydroxy-3-isopropenyl-heptanoate. (4S,7R)-4-Isopropenyl-7-methyl-2-oxo-oxepanone + H2O <=> (3S)-6-Hydroxy-3-isopropenyl-heptanoate (R06392, EC 3.1.1.83). Catalysed by epsilon-lactone hydrolase: KALB_5640, KALB_825.
  Limonene-1,2-epoxide <=> Limonene-1,2-diol. Limonene-1,2-epoxide + H2O <=> Limonene-1,2-diol (R05784, EC 3.3.2.8). Catalysed by limonene-1,2-epoxide hydrolase: KALB_6917.
  2,5-Dichloro-carboxymethylenebut-2-en-4-olide <=> 2,5-Dichloro-4-oxohex-2-enedioate. 2,5-Dichloro-carboxymethylenebut-2-en-4-olide + H2O <=> 2,5-Dichloro-4-oxohex-2-enedioate (R06835, EC 3.1.1.45). Catalysed by carboxymethylenebutenolidase: KALB_183, KALB_3014, KALB_4597, KALB_650.
  2,5-Dichloro-4-oxohex-2-enedioate <=> 2-Chloro-3-oxoadipate. 2,5-Dichloro-4-oxohex-2-enedioate + 2 NADH + 2 H+ <=> 2-Chloro-3-oxoadipate + Hydrochloric acid + 2 NAD+ (R06848, EC 1.3.1.32). Catalysed by maleylacetate reductase: KALB_5077.
  1-Hydroxymethylnaphthalene <=> 1-Naphthaldehyde. 1-Hydroxymethylnaphthalene + NAD+ <=> 1-Naphthaldehyde + NADH + H+ (R06917, EC 1.1.1.1). Catalysed by S-(hydroxymethyl)glutathione dehydrogenase / alcohol dehydrogenase: KALB_3416.
  (2-Naphthyl)methanol <=> 2-Naphthaldehyde. (2-Naphthyl)methanol + NAD+ <=> 2-Naphthaldehyde + NADH + H+ (R06927, EC 1.1.1.1). Catalysed by S-(hydroxymethyl)glutathione dehydrogenase / alcohol dehydrogenase: KALB_3416.
  2-Phenylacetamide <=> Phenylacetic acid. 2-Phenylacetamide + H2O <=> Phenylacetic acid + Ammonia (R02540, EC 3.5.1.4). Catalysed by amidase: KALB_1081, KALB_2727, KALB_3271, KALB_4325, KALB_4347, KALB_4372, KALB_5912, KALB_6156, KALB_8784.
  Phenylacetonitrile <=> Phenylacetic acid. Phenylacetonitrile + 2 H2O <=> Phenylacetic acid + Ammonia (R07855, EC 3.5.5.1). Catalysed by nitrilase: KALB_6101.
  alpha-Oxo-benzeneacetic acid <=> Benzaldehyde. alpha-Oxo-benzeneacetic acid <=> Benzaldehyde + CO2 (R01764, EC 4.1.1.7). Catalysed by benzoylformate decarboxylase: KALB_2842.
  Thiobenzamide <=> Thiobenzamide S-oxide. Thiobenzamide + Oxygen + NADPH + H+ <=> Thiobenzamide S-oxide + NADP+ + H2O (R07836, EC 1.14.13.-). Catalysed by monooxygenase: KALB_6091.
  Thiobenzamide S-oxide <=> Thiobenzamide S,S-dioxide. Thiobenzamide S-oxide + NADPH + H+ + Oxygen <=> Thiobenzamide S,S-dioxide + NADP+ + H2O (R07837, EC 1.14.13.-). Catalysed by monooxygenase: KALB_6091.
  Benzonitrile <=> Benzoate. Benzonitrile + 2 H2O <=> Benzoate + Ammonia (R05591, EC 3.5.5.1). Catalysed by nitrilase: KALB_6101.
  Benzamide <=> Benzoate. Benzamide + H2O <=> Benzoate + Ammonia (R05590, EC 3.5.1.4). Catalysed by amidase: KALB_1081, KALB_2727, KALB_3271, KALB_4325, KALB_4347, KALB_4372, KALB_5912, KALB_6156, KALB_8784.
  Trinitrotoluene <=> 4-Hydroxylamino-2,6-dinitrotoluene. Trinitrotoluene + 2 NADPH + 2 H+ <=> 4-Hydroxylamino-2,6-dinitrotoluene + 2 NADP+ + H2O (R08014, EC 1.-.-.-). Catalysed by N-ethylmaleimide reductase: KALB_618.
  2,4-Diamino-6-nitrotoluene <=> 2,4-Diamino-6-hydroxylaminotoluene (R08034, EC 1.12.99.6). Catalysed by hydrogenase large subunit: KALB_4193; hydrogenase small subunit: KALB_4192.
  Trinitrotoluene <=> 4-Hydroxylamino-2,6-dinitrotoluene. Trinitrotoluene + 2 NADH + 2 H+ <=> 4-Hydroxylamino-2,6-dinitrotoluene + 2 NAD+ + H2O (R08017, EC 1.-.-.-). Catalysed by N-ethylmaleimide reductase: KALB_618.
  Trinitrotoluene <=> 2-Hydroxylamino-4,6-dinitrotoluene. Trinitrotoluene + 2 NADH + 2 H+ <=> 2-Hydroxylamino-4,6-dinitrotoluene + 2 NAD+ + H2O (R08042, EC 1.-.-.-). Catalysed by N-ethylmaleimide reductase: KALB_618.
  5-Fluoromuconolactone <=> 2-Maleylacetate. 5-Fluoromuconolactone + H2O <=> 2-Maleylacetate + Hydrofluoric acid (R08120, EC 3.1.1.45). Catalysed by carboxymethylenebutenolidase: KALB_183, KALB_3014, KALB_4597, KALB_650.
  4-Fluoromuconolactone <=> 2-Maleylacetate. 4-Fluoromuconolactone + H2O <=> 2-Maleylacetate + Hydrofluoric acid (R08121, EC 3.1.1.45). Catalysed by carboxymethylenebutenolidase: KALB_183, KALB_3014, KALB_4597, KALB_650.
  L-Fucose <=> L-Fucono-1,5-lactone. L-Fucose + NAD+ <=> L-Fucono-1,5-lactone + NADH + H+ (R08926, EC 1.1.1.122). Catalysed by D-threo-aldose 1-dehydrogenase: KALB_480.
  L-Fucono-1,5-lactone <=> L-Fuconate. L-Fucono-1,5-lactone + H2O <=> L-Fuconate (R10689, EC 3.1.1.120). Catalysed by L-fucono-1,5-lactonase: KALB_481.
  L-Fuconate <=> 2-Dehydro-3-deoxy-L-fuconate. L-Fuconate <=> 2-Dehydro-3-deoxy-L-fuconate + H2O (R03688, EC 4.2.1.68). Catalysed by L-fuconate dehydratase: KALB_474.
  2,3,5-Trichlorodienelactone <=> 2,3,5-Trichloromaleylacetate. 2,3,5-Trichlorodienelactone + H2O <=> 2,3,5-Trichloromaleylacetate (R09136, EC 3.1.1.45). Catalysed by carboxymethylenebutenolidase: KALB_183, KALB_3014, KALB_4597, KALB_650.
  2,3,5-Trichloromaleylacetate <=> 2,4-Dichloro-3-oxoadipate. 2,3,5-Trichloromaleylacetate + 2 NADH + 2 H+ <=> 2,4-Dichloro-3-oxoadipate + 2 NAD+ + Hydrochloric acid (R09137, EC 1.3.1.32). Catalysed by maleylacetate reductase: KALB_5077.
  2,3,5-Trichloromaleylacetate <=> 2,4-Dichloro-3-oxoadipate. 2,3,5-Trichloromaleylacetate + 2 NADPH + 2 H+ <=> 2,4-Dichloro-3-oxoadipate + 2 NADP+ + Hydrochloric acid (R09138, EC 1.3.1.32). Catalysed by maleylacetate reductase: KALB_5077.
  3-Chloro-2-methyldienelactone <=> 3-Chloro-2-methylmaleylacetate. 3-Chloro-2-methyldienelactone + H2O <=> 3-Chloro-2-methylmaleylacetate (R09220, EC 3.1.1.45). Catalysed by carboxymethylenebutenolidase: KALB_183, KALB_3014, KALB_4597, KALB_650.
  2-Chloro-5-methyl-cis-dienelactone <=> 2-Chloro-5-methylmaleylacetate. 2-Chloro-5-methyl-cis-dienelactone + H2O <=> 2-Chloro-5-methylmaleylacetate (R09222, EC 3.1.1.45). Catalysed by carboxymethylenebutenolidase: KALB_183, KALB_3014, KALB_4597, KALB_650.
  2-Chloro-5-methylmaleylacetate <=> 5-Methylmaleylacetate. 2-Chloro-5-methylmaleylacetate + NADH + H+ <=> 5-Methylmaleylacetate + NAD+ + Hydrochloric acid (R09223, EC 1.3.1.32). Catalysed by maleylacetate reductase: KALB_5077.
  5-Methylmaleylacetate <=> 2-Methyl-3-oxoadipate. 5-Methylmaleylacetate + NADH + H+ <=> 2-Methyl-3-oxoadipate + NAD+ (R09224, EC 1.3.1.32). Catalysed by maleylacetate reductase: KALB_5077.
  (4S)-Limonene-1,2-epoxide <=> (1R,2R,4S)-Limonene-1,2-diol. (4S)-Limonene-1,2-epoxide + H2O <=> (1R,2R,4S)-Limonene-1,2-diol (R09387, EC 3.3.2.8). Catalysed by limonene-1,2-epoxide hydrolase: KALB_6917.
  1D-chiro-Inositol <=> 1-Keto-D-chiro-inositol. 1D-chiro-Inositol + NAD+ <=> 1-Keto-D-chiro-inositol + NADH + H+ (R09951, EC 1.1.1.369). Catalysed by myo-inositol 2-dehydrogenase / D-chiro-inositol 1-dehydrogenase: KALB_8538.
  5alpha-Androstane-3,17-dione <=> Androstenedione. 5alpha-Androstane-3,17-dione + Acceptor <=> Androstenedione + Reduced acceptor (R01834, EC 1.3.99.5). Catalysed by 3-oxo-5alpha-steroid 4-dehydrogenase: KALB_5139.
  5-Androstene-3,17-dione <=> Androstenedione (R09955, EC 5.3.3.1). Catalysed by steroid Delta-isomerase: KALB_3395.
  Methanesulfonic acid <=> Sulfite. Methanesulfonic acid + Reduced FMN + Oxygen <=> FMN + Sulfite + H2O + Formaldehyde (R10206, EC 1.14.14.34, 1.14.14.5). Catalysed by FMN reductase: KALB_1057, KALB_1422, KALB_276, KALB_6042; alkanesulfonate monooxygenase: KALB_2232, KALB_8589.
  2-Aminoethylphosphonate <=> Phosphonoacetaldehyde. 2-Aminoethylphosphonate + Oxygen + H2O <=> Phosphonoacetaldehyde + Ammonia + Hydrogen peroxide (R13389, EC 1.5.3.27). Catalysed by 2-(methylaminoethyl)phosphonate oxidase: KALB_6892.
  3,24-Dioxocholest-4-en-26-oyl-CoA <=> 3-Oxochol-4-en-24-oyl-CoA. 3,24-Dioxocholest-4-en-26-oyl-CoA + CoA <=> 3-Oxochol-4-en-24-oyl-CoA + Propanoyl-CoA (R13467, EC 2.3.1.16). Catalysed by acetyl-CoA acyltransferase: KALB_2159, KALB_6813.
  3-Oxochol-4-en-24-oyl-CoA <=> 3-Oxochol-4,22-dien-24-oyl-CoA. 3-Oxochol-4-en-24-oyl-CoA + Acceptor <=> 3-Oxochol-4,22-dien-24-oyl-CoA + Reduced acceptor (R13468, EC 1.3.99.-). Catalysed by 3-oxochol-4-en-24-oyl-CoA dehydrogenase: KALB_3119.
  3,22-Dioxochol-4-en-24-oyl-CoA <=> 3-Oxopregnene-20-carboxyl-CoA. 3,22-Dioxochol-4-en-24-oyl-CoA + CoA <=> 3-Oxopregnene-20-carboxyl-CoA + Acetyl-CoA (R13471, EC 2.3.1.16). Catalysed by acetyl-CoA acyltransferase: KALB_2159, KALB_6813.
  3-Oxo-4,17-pregnadiene-20-carboxyl-CoA <=> 17-Hydroxy-3-oxo-4-pregnene-20-carboxyl-CoA. 3-Oxo-4,17-pregnadiene-20-carboxyl-CoA + H2O <=> 17-Hydroxy-3-oxo-4-pregnene-20-carboxyl-CoA (R13473, EC 4.2.1.-). Catalysed by 3-oxo-4,17-pregnadiene-20-carboxyl-CoA hydratase alpha subunit: KALB_3122; 3-oxo-4,17-pregnadiene-20-carboxyl-CoA hydratase beta subunit: KALB_3123.
  17-Hydroxy-3-oxo-4-pregnene-20-carboxyl-CoA <=> Androstenedione. 17-Hydroxy-3-oxo-4-pregnene-20-carboxyl-CoA <=> Androstenedione + Propanoyl-CoA (R13474, EC 4.1.3.-). Catalysed by 17-hydroxy-3-oxo-4-pregnene-20-carboxyl-CoA lyase: KALB_3124.
  (2E)-3-[(3aS,4S,5R,7aS)-5-Hydroxy-7a-methyl-1-oxooctahydro-1H-inden-4-yl]prop-2-enoyl-CoA <=> 3-[(3aS,4S,5R,7aS)-5-Hydroxy-7a-methyl-1-oxooctahydro-1H-inden-4-yl]-3-hydroxypropanoyl-CoA. (2E)-3-[(3aS,4S,5R,7aS)-5-Hydroxy-7a-methyl-1-oxooctahydro-1H-inden-4-yl]prop-2-enoyl-CoA + H2O <=> 3-[(3aS,4S,5R,7aS)-5-Hydroxy-7a-methyl-1-oxooctahydro-1H-inden-4-yl]-3-hydroxypropanoyl-CoA (R13477, EC 4.2.1.-). Catalysed by enoyl-CoA hydratase: KALB_2226.
  3-[(3aS,4S,5R,7aS)-5-Hydroxy-7a-methyl-1-oxooctahydro-1H-inden-4-yl]-3-oxopropanoyl-CoA <=> (3aS,4S,5R,7aS)-5-Hydroxy-7a-methyl-1-oxooctahydro-1H-indene-4-carboxyl-CoA + Acetyl-CoA. 3-[(3aS,4S,5R,7aS)-5-Hydroxy-7a-methyl-1-oxooctahydro-1H-inden-4-yl]-3-oxopropanoyl-CoA + CoA <=> (3aS,4S,5R,7aS)-5-Hydroxy-7a-methyl-1-oxooctahydro-1H-indene-4-carboxyl-CoA + Acetyl-CoA (R13479, EC 2.3.1.16). Catalysed by acetyl-CoA acyltransferase: KALB_2159, KALB_6813.
  (3aS,4S,5R,7aS)-5-Hydroxy-7a-methyl-1-oxooctahydro-1H-indene-4-carboxyl-CoA <=> (7aS)-7a-Methyl-1,5-dioxo-2,3,5,6,7,7a-hexahydro-1H-indene-4-carboxyl-CoA (R13480). Catalysed by hydroxylacyl dehydrogenase: KALB_5108; acyl-CoA dehydrogenase: KALB_3369.
  (3R)-2-(2-carboxyethyl)-3-methyl-6-oxocyclohex-1-ene-1-carboxyl-CoA <=> 9-Carboxy-6-methyl-3,7-dioxononanoyl-CoA. (3R)-2-(2-carboxyethyl)-3-methyl-6-oxocyclohex-1-ene-1-carboxyl-CoA + H2O <=> 9-Carboxy-6-methyl-3,7-dioxononanoyl-CoA (R13482, EC 4.1.-.-). Catalysed by COCHEA-CoA hydrolase alpha subunit: KALB_3371; COCHEA-CoA hydrolase beta subunit: KALB_3370.
  9-Carboxy-6-methyl-3,7-dioxononanoyl-CoA <=> 7-Carboxy-4-methyl-5-oxoheptanoyl-CoA. 9-Carboxy-6-methyl-3,7-dioxononanoyl-CoA + CoA <=> 7-Carboxy-4-methyl-5-oxoheptanoyl-CoA + Acetyl-CoA (R13483, EC 2.3.1.16). Catalysed by acetyl-CoA acyltransferase: KALB_2159, KALB_6813.

## Other genes on the map
  KALB_6957: alpha-methylacyl-CoA racemase [K01796; EC 5.1.99.4]
  KALB_340: 4-deoxy-L-threo-5-hexosulose-uronate ketol-isomerase [K01815; EC 5.3.1.17]
  KALB_1059: bacterial luciferase family protein [K17228; EC 1.14.14.35]
  KALB_2035: p-hydroxycinnamoyl CoA hydratase/lyase [K18383; EC 4.1.2.61]
  KALB_3120: acyl-CoA dehydrogenase [K22821; EC 1.3.99.-]
  KALB_3121: acyl-CoA dehydrogenase [K22822; EC 1.3.99.-]
  KALB_8550: hypothetical protein [K22969; EC 1.1.1.47]
  KALB_5114: 5OH-HIP-CoA dehydrogenase [K28221; EC 1.3.99.-]
  KALB_3374: 3-hydroxyl acyl-CoA dehydrogenase [K28225; EC 1.1.-.-]
  KALB_3372: HIEC-CoA hydrolase [K28227; EC 4.1.-.-]
  KALB_5112: acyl-CoA dehydrogenase [K28230; EC 1.3.99.-]
  KALB_5111: enoyl-CoA hydratase [K28232; EC 4.2.1.-]

Name of this pathway: Microbial metabolism in diverse environments - Kutzneria albida
KEGG pathway kal01120

## Modules complete in this genome
  Ectoine biosynthesis, aspartate => ectoine (M00033)
  Pentose phosphate pathway (Pentose phosphate cycle) (M00004)
  Pentose phosphate pathway, oxidative phase, glucose-6P => ribulose-5P (M00006)
  Pentose phosphate pathway, non-oxidative phase, fructose-6P => ribose-5P (M00007)
  Entner-Doudoroff pathway, glucose-6P => glyceraldehyde-3P + pyruvate (M00008)
  Methylcitrate cycle (M00982)
